One subsystem of Model Exported from COBRA Toolbox (emilpaulitz/PCM), a genome-scale metabolic model of Arabidopsis thaliana: 9 reactions and 14 genes.

1. 1-deoxy-D-xylulose-5-phosphate_isomeroreductase, EC 1.1.1.267
   NADP+ + 2-C-Methyl-D-erythritol_4-phosphate ⇌ NADPH + H+, proton + 1-Deoxy-D-xylulose_5-phosphate  (chloroplast)

2. isopentenyl-diphosphate:ferredoxin oxidoreductase, EC 1.17.7.4
   2 H+, proton + 2 Reduced ferredoxin + [PR0101] 1-Hydroxy-2-methyl-2-butenyl_4-diphosphate → H2O, water + [PR0101] Isopentenyl_diphosphate + 2 Oxidized ferredoxin  (chloroplast)
   Genes: IHE45_13G002200

3. isopentenyl-diphosphate Delta3-Delta2-isomerase, EC 5.3.3.2
   [PR0101] Isopentenyl_diphosphate ⇌ Dimethylallyl_diphosphate  (chloroplast)
   Genes: IHE45_10G035500 or lcl_JAFBII010000010.1_prot_KAH7670562.1_505 or lcl_JAFBII010000010.1_prot_KAH7670563.1_504

4. dimethylallyl diphosphate:ferredoxin oxidoreductase, EC 1.17.7.4
   2 H+, proton + 2 Reduced ferredoxin + [PR0101] 1-Hydroxy-2-methyl-2-butenyl_4-diphosphate → H2O, water + 2 Oxidized ferredoxin + Dimethylallyl_diphosphate  (chloroplast)
   Genes: IHE45_13G002200

5. 1-deoxy-D-xylulose-5-phosphate_synthase, EC 2.2.1.7
   Pyruvate + H+, proton + Glyceraldehyde 3-phosphate → CO2, carbon dioxide + 1-Deoxy-D-xylulose_5-phosphate  (chloroplast)
   Genes: IHE45_07G042900 or IHE45_08G137000 or IHE45_15G097100 or lcl_JAFBII010000007.1_prot_KAH7676826.1_618 or lcl_JAFBII010000007.1_prot_KAH7676827.1_617

6. 2-C-methyl-D-erythritol 4-phosphate cytidylyltransferase, EC 2.7.7.60
   Cytidine triphosphate + H+, proton + 2-C-Methyl-D-erythritol_4-phosphate ⇌ Diphosphate, Pyrophosphate + 4-Cytidine_5-diphospho-2-C-methyl-D-erythritol  (chloroplast)
   Genes: IHE45_14G081600

7. CDP-ME_kinase, EC 2.7.1.148
   Adenosine 5-triphosphate + 4-Cytidine_5-diphospho-2-C-methyl-D-erythritol → Adenosine 5-diphosphate + H+, proton + 2-Phospho-4-cytidine_5-diphospho-2-C-methyl-D-erythritol  (chloroplast)
   Genes: IHE45_07G067200

8. (E)-4-hydroxy-3-methylbut-2-enyl-diphosphate synthase, EC 1.17.7.1
   H+, proton + 2 Reduced ferredoxin + 2-C-Methyl-D-erythritol 2 4-cyclodiphosphate → H2O, water + 2 Oxidized ferredoxin + [PR0101] 1-Hydroxy-2-methyl-2-butenyl_4-diphosphate  (chloroplast)
   Genes: lcl_JAFBII010000001.1_prot_KAH7691470.1_19

9. 2-Phospho-4-(cytidine 5'-diphospho)-2-C-methyl-D-erythritol CMP-lyase (cyclizing), EC 4.6.1.12
   2-Phospho-4-cytidine_5-diphospho-2-C-methyl-D-erythritol → Cytidine 5-monophosphate + 2-C-Methyl-D-erythritol 2 4-cyclodiphosphate  (chloroplast)
   Genes: IHE45_01G062300 or lcl_JAFBII010000001.1_prot_KAH7692362.1_911

Genes: IHE45_10G035500, lcl_JAFBII010000010.1_prot_KAH7670562.1_505, lcl_JAFBII010000010.1_prot_KAH7670563.1_504, IHE45_01G062300, lcl_JAFBII010000001.1_prot_KAH7692362.1_911, IHE45_13G002200, IHE45_07G042900, IHE45_08G137000, IHE45_15G097100, lcl_JAFBII010000007.1_prot_KAH7676826.1_618, lcl_JAFBII010000007.1_prot_KAH7676827.1_617, IHE45_14G081600, IHE45_07G067200, lcl_JAFBII010000001.1_prot_KAH7691470.1_19

Subsystem: MetaCyc:methylerythritol phosphate pathway II